One subsystem of AGORA2 Salmonella enterica subsp enterica serovar Enteritidis str 607307 2, a genome-scale metabolic model of Salmonella enterica subsp enterica serovar Enteritidis str 607307 2, version 2.01: 3 reactions and 2 genes.

- 6,7-dihydrobiopterin + proton + Nicotinamide adenine dinucleotide - reduced => Nicotinamide adenine dinucleotide + 5,6,7,8-tetrahydrobiopterin in the cytosol. 6, 7-Dihydropteridine Reductase (EC 1.5.1.34), encoded by SEEE3072_RS30620.
- GTP + Water => 7,8-dihydroneopterin 3-triphosphate(4-) + Formate + proton in the cytosol. GTP Cyclohydrolase I (EC 3.5.4.16), encoded by 887070.3.2701_1.peg.
- 6,7-dihydrobiopterin + proton + Nicotinamide adenine dinucleotide phosphate - reduced => Nicotinamide adenine dinucleotide phosphate + 5,6,7,8-tetrahydrobiopterin in the cytosol. NADPH:6, 7-Dihydropteridine Oxidoreductase Ec:1.5.1.34, encoded by SEEE3072_RS30620.

Subsystem: Tetrahydrobiopterin metabolism